EMBL GEMs Ruminococcus flavefaciens FD 1: Alternate Carbon Metabolism
Organism: Ruminococcus flavefaciens FD 1
60 reactions and 53 genes.
The model file names no subsystems; reactions are grouped by the subsystem or pathway that their identifiers have in BiGG, VMH, KEGG or MetaCyc, so a group may be only a fragment of its pathway.

1. Arabinose-5-phosphate isomerase (A5PISO), EC 5.3.1.13
   D-Ribulose 5-phosphate <-> D-Arabinose 5-phosphate  (cytosol)

2. Alcohol dehydrogenase (glycerol) (ALCD19), EC 1.1.1.72
   D-Glyceraldehyde + H+ + Nicotinamide adenine dinucleotide - reduced <-> Glycerol + Nicotinamide adenine dinucleotide  (cytosol)
   Genes: WP_009986733.1 and WP_009987626.1

3. N-acetyl-D-mannosamine kinase (AMANK), EC 2.7.1.60
   N-Acetyl-D-mannosamine + ATP -> N-Acetyl-D-mannosamine 6-phosphate + ADP + H+  (cytosol)
   Genes: WP_009985543.1

4. N-acetylmannosamine 6-phosphate epimerase (AMANAPEr), EC 5.1.3.9
   N-Acetyl-D-mannosamine 6-phosphate <-> N-Acetyl-D-glucosamine 6-phosphate  (cytosol)

5. N-acetylglucosamine-6-phosphate deacetylase (AGDC), EC 3.5.1.25
   N-Acetyl-D-glucosamine 6-phosphate + H2O -> Acetate + D-Glucosamine 6-phosphate  (cytosol)
   Genes: WP_009984406.1

6. L-fucose isomerase (ARABDI), EC 5.3.1.3
   D Arabinose <-> D-Ribulose  (cytosol)
   Genes: WP_009987728.1

7. 3,5-cyclic-nucleotide phosphodiesterase (CDGUNPD)
   H2O + Cyclic diguanosine monophosphate -> H+ + 5-Phosphoguanylyl(3->5)guanosine  (cytosol)
   Genes: WP_009985403.1 or WP_009986632.1 or WP_009987658.1 or WP_080550418.1 or WP_080550536.1

8. Deoxyribokinase (DRBK), EC 2.7.1.15
   ATP + Deoxyribose -> 2-Deoxy-D-ribose 5-phosphate + ADP + H+  (cytosol)
   Genes: WP_009987364.1

9. Deoxyribose-phosphate aldolase (DRPA), EC 4.1.2.4
   2-Deoxy-D-ribose 5-phosphate -> Acetaldehyde + Glyceraldehyde 3-phosphate  (cytosol)

10. Tagatose-bisphosphate aldolase (TGBPA), EC 4.1.2.40
   D-Tagatose 1,6-biphosphate <-> Dihydroxyacetone phosphate + Glyceraldehyde 3-phosphate  (cytosol)

11. Fatty acid oxidation (Butanoyl-CoA ) (FAO4)
   Butanoyl-CoA + Flavin adenine dinucleotide oxidized + H2O + Nicotinamide adenine dinucleotide -> Acetoacetyl-CoA + Flavin adenine dinucleotide reduced + H+ + Nicotinamide adenine dinucleotide - reduced  (cytosol)

12. Beta-fructofuranosidase (FFSD), EC 3.2.1.26
   H2O + Sucrose 6-phosphate -> D-Fructose + D-Glucose 6-phosphate  (cytosol)

13. Xylose isomerase (XYLI2), EC 5.3.1.5
   D-Glucose <-> D-Fructose  (cytosol)
   Genes: WP_009985712.1

14. Phosphoglucomutase (PGMT), EC 5.4.2.5
   D-Glucose 1-phosphate <-> D-Glucose 6-phosphate  (cytosol)
   Genes: WP_009982844.1 or WP_009983090.1 or WP_009983707.1

15. Fructose-1-phosphate kinase (FRUK), EC 2.7.1.56
   ATP + D-Fructose 1-phosphate -> ADP + D-Fructose 1,6-bisphosphate + H+  (cytosol)
   Genes: WP_009986993.1

16. Glycerol-3-phosphatase (G3PT), EC 3.1.3.21
   Glycerol 3-phosphate + H2O -> Glycerol + Phosphate  (cytosol)
   Genes: WP_009987752.1

17. A-galactosidase (melibiose) (GALS3), EC 3.2.1.22
   H2O + Melibiose -> D-Galactose + D-Glucose  (cytosol)
   Genes: WP_009985042.1 or WP_009986264.1 or WP_009987983.1

18. Galactokinase (GALKr), EC 2.7.1.6
   ATP + D-Galactose <-> ADP + Alpha-D-Galactose 1-phosphate + H+  (cytosol)
   Genes: WP_009984352.1

19. Galactitol-1-phosphate dehydrogenase (GLTPD), EC 1.1.1.251, 1.1.1.
   Galactitol 1-phosphate + Nicotinamide adenine dinucleotide <-> H+ + Nicotinamide adenine dinucleotide - reduced + D-Tagatose 6-phosphate  (cytosol)

20. Phosphofructokinase (PFK_2), EC 2.7.1.56
   ATP + D-Tagatose 6-phosphate -> ADP + H+ + D-Tagatose 1,6-biphosphate  (cytosol)
   Genes: WP_009985549.1 or WP_029534559.1

21. Hydroxypyruvate reductase (NADH) (HPYRRx), EC 1.1.1.81
   H+ + Hydroxypyruvate + Nicotinamide adenine dinucleotide - reduced -> (R)-Glycerate + Nicotinamide adenine dinucleotide  (cytosol)
   Genes: WP_009982937.1

22. Ketoinositol reductase (INOSR)
   Myo-Inositol + Nicotinamide adenine dinucleotide phosphate <-> H+ + Nicotinamide adenine dinucleotide phosphate - reduced + 2-Inosose  (cytosol)
   Genes: WP_009983684.1

23. B-galactosidase (LACZ), EC 3.2.1.23
   H2O + Lactose -> D-Galactose + D-Glucose  (cytosol)
   Genes: WP_009983480.1 or WP_009983660.1 or WP_009985714.1

24. B-galactosidase (LACZpp), EC 3.2.1.23
   H2O + Lactose -> D-Galactose + D-Glucose  (periplasm)
   Genes: WP_009985714.1

25. Methylisocitrate lyase (MCITL2), EC 4.1.3.30
   Methylisocitrate <-> Pyruvate + Succinate  (cytosol)

26. Propanoyl-CoA: succinate CoA-transferase (PPCSCT), EC 2.8.3.1
   Propanoyl-CoA + Succinate -> Propionate (n-C3:0) + Succinyl-CoA  (cytosol)

27. Propionate kinase (PPAKr), EC 2.7.2.15
   ADP + Propanoyl phosphate <-> ATP + Propionate (n-C3:0)  (cytosol)
   Genes: WP_009983589.1

28. 2-Oxobutanoate formate lyase (OBTFL), EC 2.3.1.54
   2-Oxobutanoate + Coenzyme A -> Formate + Propanoyl-CoA  (cytosol)
   Genes: WP_009985899.1 and WP_009986029.1

29. 2-methylcitrate synthase (MCITS), EC 2.3.3.5
   H2O + Oxaloacetate + Propanoyl-CoA -> 2-Methylcitrate + Coenzyme A + H+  (cytosol)
   Genes: WP_009986900.1 or WP_009987610.1

30. Pyruvate synthase (POR3b)
   2-Oxobutanoate + Coenzyme A + Ferredoxin (oxidized form 4:2) <-> CO2 + H+ + Propanoyl-CoA + Ferredoxin (reduced form 4:2)  (cytosol)
   Genes: WP_009983186.1 and WP_009983188.1 and WP_009983189.1 and WP_037281699.1

31. 4-methyl-2-oxopentaoate dehydrogenase (ferredoxin) (VOR1b)
   4-Methyl-2-oxopentanoate + Coenzyme A + Ferredoxin (oxidized form 4:2) <-> CO2 + H+ + Isovaleryl-CoA + Ferredoxin (reduced form 4:2)  (cytosol)
   Genes: WP_009983186.1 and WP_009983188.1 and WP_009983189.1 and WP_037281699.1

32. 3-methyl-2-oxobutanoate dehydrogenase (ferredoxin) (VOR2b)
   3-Methyl-2-oxobutanoate + Coenzyme A + Ferredoxin (oxidized form 4:2) <-> CO2 + H+ + Isobutyryl-CoA + Ferredoxin (reduced form 4:2)  (cytosol)
   Genes: WP_009983186.1 and WP_009983188.1 and WP_009983189.1 and WP_037281699.1

33. 3-methyl-2-oxopentanoate dehydrogenase (ferredoxin) (VOR3b)
   (S)-3-Methyl-2-oxopentanoate + Coenzyme A + Ferredoxin (oxidized form 4:2) <-> CO2 + H+ + 2-Methylbutanoyl-CoA + Ferredoxin (reduced form 4:2)  (cytosol)
   Genes: WP_009983186.1 and WP_009983188.1 and WP_009983189.1 and WP_037281699.1

34. Phosphate acetyltransferase (PTA2), EC 2.3.1.8
   Phosphate + Propanoyl-CoA -> Coenzyme A + Propanoyl phosphate  (cytosol)
   Genes: WP_009985700.1

35. Phenylacetate-CoA ligase (PACCOAL), EC 6.2.1.30
   ATP + Coenzyme A + Phenylacetic acid -> AMP + Phenylacetyl-CoA + Diphosphate  (cytosol)
   Genes: WP_009986285.1 or WP_009987591.1

36. Phosphoglycolate phosphatase (PGLYCP), EC 3.1.3.18
   2-Phosphoglycolate + H2O -> Glycolate + Phosphate  (cytosol)
   Genes: WP_009983897.1 or WP_009987652.1 or WP_080550433.1

37. Glycolate oxidase (GLYCTO2)
   Glycolate + Ubiquinone-8 -> Glyoxylate + Ubiquinol-8  (cytosol)

38. Glycolate oxidase (GLYCTO4)
   2-Demethylmenaquinone 8 + Glycolate -> 2-Demethylmenaquinol 8 + Glyoxylate  (cytosol)

39. Phosphomannomutase (PMANM), EC 5.4.2.8
   D-Mannose 1-phosphate <-> D-Mannose 6-phosphate  (cytosol)
   Genes: WP_085977166.1

40. Mannose-6-phosphate isomerase (MAN6PI), EC 5.3.1.8
   D-Mannose 6-phosphate <-> D-Fructose 6-phosphate  (cytosol)
   Genes: WP_009982970.1 or WP_009987415.1 or WP_009987416.1

41. D-fructose 6-phosphate phosphatase (F6PP)
   D-Fructose 6-phosphate + H2O -> D-Fructose + Phosphate  (cytosol)
   Genes: WP_009987752.1

42. Mannose 6-phosphate phosphatase (MN6PP)
   H2O + D-Mannose 6-phosphate -> D-Mannose + Phosphate  (cytosol)
   Genes: WP_009987752.1

43. Hexokinase (D-mannose:ATP) (HEX4), EC 2.7.1.7
   ATP + D-Mannose -> ADP + H+ + D-Mannose 6-phosphate  (cytosol)

44. UDPglucose 4-epimerase (UDPG4E), EC 5.1.3.2
   UDPglucose <-> UDPgalactose  (cytosol)
   Genes: WP_009983314.1 or WP_009986672.1 or WP_009987333.1

45. Xylose isomerase (XYLI1), EC 5.3.1.5
   D-Xylose <-> D-Xylulose  (cytosol)
   Genes: WP_009985712.1

46. Xylulokinase (XYLK), EC 2.7.1.17
   ATP + D-Xylulose -> ADP + H+ + D-Xylulose 5-phosphate  (cytosol)
   Genes: WP_009986267.1

47. Amylomaltase (maltotriose) (AMALT1), EC 2.4.1.25
   Maltose + Maltotriose -> D-Glucose + Maltotetraose  (cytosol)
   Genes: WP_009987600.1

48. Amylomaltase (maltotetraose) (AMALT2), EC 2.4.1.25
   Maltose + Maltotetraose -> D-Glucose + Maltopentaose  (cytosol)
   Genes: WP_009987600.1

49. Amylomaltase (maltopentaose) (AMALT3), EC 2.4.1.25
   Maltose + Maltopentaose -> D-Glucose + Maltohexaose  (cytosol)
   Genes: WP_009987600.1

50. Amylomaltase (maltohexaose) (AMALT4), EC 2.4.1.25
   Maltose + Maltohexaose -> D-Glucose + Maltoheptaose  (cytosol)
   Genes: WP_009987600.1

51. Maltodextrin glucosidase (maltoheptaose) (MLTG5), EC 3.2.1.20
   H2O + Maltoheptaose -> D-Glucose + Maltohexaose  (cytosol)
   Genes: WP_009985042.1 or WP_009986264.1

52. Maltodextrin glucosidase (maltohexaose) (MLTG4), EC 3.2.1.20
   H2O + Maltohexaose -> D-Glucose + Maltopentaose  (cytosol)
   Genes: WP_009985042.1 or WP_009986264.1

53. Maltodextrin glucosidase (maltopentaose) (MLTG3), EC 3.2.1.74
   H2O + Maltopentaose -> D-Glucose + Maltotetraose  (cytosol)
   Genes: WP_009985042.1 or WP_009986264.1

54. Maltodextrin glucosidase (maltotetraose) (MLTG2)
   H2O + Maltotetraose -> D-Glucose + Maltotriose  (cytosol)
   Genes: WP_009985042.1 or WP_009986264.1

55. Maltodextrin glucosidase (maltotriose) (MLTG1), EC 3.2.1.20
   H2O + Maltotriose -> D-Glucose + Maltose  (cytosol)
   Genes: WP_009985042.1 or WP_009986264.1

56. Maltodextrin phosphorylase (maltopentaose) (MLTP1), EC 2.4.1.1
   Maltopentaose + Phosphate <-> D-Glucose 1-phosphate + Maltotetraose  (cytosol)
   Genes: WP_009987601.1

57. Maltodextrin phosphorylase (maltohexaose) (MLTP2), EC 2.4.1.1
   Maltohexaose + Phosphate <-> D-Glucose 1-phosphate + Maltopentaose  (cytosol)
   Genes: WP_009987601.1

58. Maltodextrin phosphorylase (maltoheptaose) (MLTP3), EC 2.4.1.1
   Maltoheptaose + Phosphate <-> D-Glucose 1-phosphate + Maltohexaose  (cytosol)
   Genes: WP_009987601.1

59. Ribose 5-phosphate phosphatase (R5PP)
   H2O + Alpha-D-Ribose 5-phosphate -> Phosphate + D-Ribose  (cytosol)
   Genes: WP_009987752.1

60. Ribokinase (RBK), EC 2.7.1.15
   ATP + D-Ribose -> ADP + H+ + Alpha-D-Ribose 5-phosphate  (cytosol)
   Genes: WP_009987364.1